One subsystem of NP_bin_63_pep (JianfengLiu1/Biohydrogen_GEMs_iMeta), a genome-scale metabolic model of an organism or community that the file does not name: 3 reactions and 3 genes.
The model file names no subsystems; reactions are grouped by the subsystem or pathway that their identifiers have in BiGG, VMH, KEGG or MetaCyc, so a group may be only a fragment of its pathway.

1. Anthranilate synthase 2, EC 4.1.3.27
   Chorismate + Ammonium -> Anthranilate + H2O + H+ + Pyruvate  (cytosol)
   Genes: NP_bin_63_GM001640 or (NP_bin_63_GM001640 and NP_bin_63_GM001641)

2. Prephenate transaminase
   L-Glutamate + H+ + Prephenate <-> L-Arogenate + 2-Oxoglutarate  (cytosol)

3. L-Arogenate hydro-lyase, EC 4.2.1.51, 4.2.1.91
   L-Arogenate -> CO2 + H2O + L-Phenylalanine  (cytosol)
   Genes: NP_bin_63_GM000998

Genes: NP_bin_63_GM001640, NP_bin_63_GM001641, NP_bin_63_GM000998

Subsystem: Phenylalanine, tyrosine and tryptophan biosynthesis